One subsystem of iAF1260_mutant_delta_f6p_c (SergioPachonDotor/OptKnock-Threonine_Prod), a genome-scale metabolic model of an organism or community that the file does not name: 4 reactions.
The model file names no subsystems; reactions are grouped by the subsystem or pathway that their identifiers have in BiGG, VMH, KEGG or MetaCyc, so a group may be only a fragment of its pathway.

1. Glyoxalate carboligase, EC 4.1.1.47
   2 Glyoxylate + H+ → 2-Hydroxy-3-oxopropanoate + CO2  (cytosol)

2. Glycerate kinase, EC 2.7.1.31
   ATP + (R)-Glycerate → 3-Phospho-D-glycerate + ADP + H+  (cytosol)

3. Glycolate dehydrogenase (NAD), EC 1.1.1.26, 1.1.1.29, 1.1.1.79
   Glyoxylate + H+ + Nicotinamide adenine dinucleotide - reduced → Glycolate + Nicotinamide adenine dinucleotide  (cytosol)

4. Glycolate dehydrogenase (NADP), EC 1.1.1.79
   Glyoxylate + H+ + Nicotinamide adenine dinucleotide phosphate - reduced → Glycolate + Nicotinamide adenine dinucleotide phosphate  (cytosol)

Subsystem: Glyoxylate Metabolism